One subsystem of 679197.3 (emmamglass/ProbioticsAndWomensHealth), a genome-scale metabolic model of Segniliparus rugosus ATCC BAA-974: 25 reactions and 33 genes.
The model file names no subsystems; reactions are grouped by the subsystem or pathway that their identifiers have in BiGG, VMH, KEGG or MetaCyc, so a group may be only a fragment of its pathway.
Identifiers like srt:Srot_0520 are KEGG genes, often of other species, which seem to stand in for this genome's matching genes.

1. 3-Mercaptopyruvate:cyanide sulfurtransferase, EC 2.8.1.2
   Mercaptopyruvate + Sulfite <-> Pyruvate + H2S2O3  (cytosol)
   Genes: srt:Srot_0520 or ipo:Ilyop_2771 or srt:Srot_3052 or bri:FDF13_08965 or rop:ROP_30000

2. L-Cystine L-Cysteine-Lyase (Deaminating), EC 4.4.1.1, 4.4.1.8
   L-Cystine + H2O <-> Thiocysteine + NH3 + Pyruvate  (cytosol)
   Genes: srt:Srot_2032

3. Serine Acetyltransferase, EC 2.3.1.30
   Acetyl-CoA + L-Serine <-> CoA + O-Acetyl-L-serine  (cytosol)
   Genes: srt:Srot_0301 or cfus:CYFUS_002535 or mpl:Mpal_1220

4. Cysteine Synthase, EC 2.5.1.47, 2.5.1.65
   H2S + O-Acetyl-L-serine -> Acetate + L-Cysteine  (cytosol)
   Genes: tsm:ASU32_03590 or pfla:Pflav_073950 or srt:Srot_0302 or deu:DBW_0252

5. Cysteine Dioxygenase, EC 1.13.11.20
   O2 + L-Cysteine <-> 3-Sulfinoalanine + H+  (cytosol)
   Genes: msd:MYSTI_00948

6. L-Cysteine Hydrogen-Sulfide-Lyase (Deaminating; Pyruvate-Forming), EC 4.1.99.1, 4.4.1.1, 4.4.1.28
   H2O + L-Cysteine -> NH3 + Pyruvate + H+ + H2S  (cytosol)
   Genes: srt:Srot_2032

7. O-Acetyl-L-Homoserine:Hydrogen Sulfide S-(3-Amino-3-Carboxypropyl)Transferase, EC 2.5.1.49, 4.2.99.10
   H2S + O-Acetyl-L-homoserine -> Acetate + Homocysteine  (cytosol)
   Genes: srt:Srot_1887

8. 5-Methyltetrahydropteroyltriglutamate---Homocysteine S-Methyltransferase, EC 2.1.1.14
   5-Methyltetrahydropteroyltri-L-glutamate + Homocysteine -> Tetrahydropteroyltri-L-glutamate + L-Methionine  (cytosol)
   Genes: srt:Srot_1909 or srt:Srot_2877

9. L-methionine:oxidized-thioredoxin S-oxidoreductase, EC 1.8.4.13, 1.8.4.14
   L-Methionine + H2O + trdox <-> L-Methionine S-oxide + trdrd  (cytosol)
   Genes: mox:DAMO_1723

10. Methionine Adenosyltransferase, EC 2.5.1.6
   H2O + ATP + L-Methionine -> Phosphate + PPi + S-Adenosyl-L-methionine + H+  (cytosol)
   Genes: srt:Srot_2293

11. DNA (cytosine-5-)-methyltransferase, EC 2.1.1.37
   DNA cytosine + S-Adenosyl-L-methionine <-> DNA 5-methylcytosine + S-Adenosyl-homocysteine + H+  (cytosol)
   Genes: dni:HX89_06955 or srt:Srot_1353 or srt:Srot_0106 or strd:NI25_25920

12. S-Adenosyl-L-homocysteine homocysteinylribohydrolase, EC 3.2.2.9
   H2O + S-Adenosyl-homocysteine <-> S-Ribosylhomocysteine + Adenine  (cytosol)
   Genes: bagr:BA6348_10110 or srt:Srot_1282

13. 5'-methylthioadenosine nucleosidase, EC 3.2.2.16, 3.2.2.9
   5-Methylthioadenosine + H2O <-> 5-Methylthio-D-ribose + Adenine  (cytosol)
   Genes: bagr:BA6348_10110 or srt:Srot_1282

14. S-Methyl-5'-Thioadenosine:Phosphate S-Methyl-5-Thio-Alpha-D-Ribosyl-Transferase, EC 2.4.2.28
   methylthioribose-1-phosphate + Adenine -> Phosphate + 5-Methylthioadenosine  (cytosol)
   Genes: thef:E1B22_09150

15. Putrescine Aminopropyltransferase, EC 2.5.1.16
   Putrescine + S-Adenosylmethioninamine <-> H+ + 5-Methylthioadenosine + Spermidine  (cytosol)
   Genes: srt:Srot_2176

16. S-Adenosylmethioninamine:Spermidine 3-Aminopropyltransferase, EC 2.5.1.16, 2.5.1.22
   Spermine + H+ + 5-Methylthioadenosine <-> Spermidine + S-Adenosylmethioninamine  (cytosol)
   Genes: srt:Srot_2176

17. ADENOSYLHOMOCYSTEINASE-RXN, EC 3.3.1.1
   H2O + S-Adenosyl-homocysteine <-> Homocysteine + Adenosine  (cytosol)
   Genes: srt:Srot_2217

18. 5-Methyltetrahydrofolate:L-homocysteine S-methyltransferase, EC 2.1.1.13
   5-Methyltetrahydrofolate + Homocysteine <-> L-Methionine + Tetrahydrofolate  (cytosol)

19. Adenosylmethionine Decarboxylase, EC 4.1.1.50
   S-Adenosyl-L-methionine + H+ -> S-Adenosylmethioninamine + CO2  (cytosol)
   Genes: srt:Srot_2175

20. O-Acetyl-L-Homoserine Succinate-Lyase (Adding Cysteine), EC 2.5.1.48
   L-Cysteine + O-Acetyl-L-homoserine -> Acetate + H+ + Cystathionine  (cytosol)
   Genes: iva:Isova_2469 or srt:Srot_1979

21. O-Succinylhomoserine (Thiol)-Lyase, EC 2.5.1.48, 4.2.99.9
   L-Cysteine + O-Succinyl-L-homoserine -> Succinate + H+ + (2R)-2-azaniumyl-4-{[(2R)-2-azaniumyl-2-carboxylatoethyl]sulfanyl}butanoate  (cytosol)
   Genes: iva:Isova_2469 or srt:Srot_1979

22. Homoserine O-Succinyltransferase, EC 2.3.1.46
   L-Homoserine + Succinyl-CoA -> O-Succinyl-L-homoserine + CoA  (cytosol)
   Genes: srt:Srot_1888

23. METBALT-RXN, EC 2.5.1.48, 4.3.1.-
   H2O + O-Succinyl-L-homoserine -> NH3 + Succinate + H+ + 2-Oxobutyrate  (cytosol)
   Genes: iva:Isova_2469 or srt:Srot_1979

24. Acetyl-CoA:L-homoserine O-acetyltransferase, EC 2.3.1.31
   Acetyl-CoA + L-Homoserine -> O-Acetyl-L-homoserine + CoA  (cytosol)
   Genes: srt:Srot_1888

25. (R)-2-hydroxyacid:NAD+ oxidoreductase, EC 1.1.1.272, 1.1.1.337
   (2R)-3-Sulfolactate + NAD <-> 3-Sulfopyruvate + NADH + H+  (cytosol)
   Genes: srt:Srot_0534

Genes: tsm:ASU32_03590, pfla:Pflav_073950, srt:Srot_0302, deu:DBW_0252, srt:Srot_0520, ipo:Ilyop_2771, srt:Srot_3052, bri:FDF13_08965, rop:ROP_30000, mox:DAMO_1723, msd:MYSTI_00948, srt:Srot_0301, cfus:CYFUS_002535, mpl:Mpal_1220, srt:Srot_2293, dni:HX89_06955, srt:Srot_1353, srt:Srot_0106, strd:NI25_25920, srt:Srot_1888, srt:Srot_2175, srt:Srot_1887, bagr:BA6348_10110, srt:Srot_1282, srt:Srot_1909, srt:Srot_2877, srt:Srot_2032, iva:Isova_2469, srt:Srot_1979, srt:Srot_2217, srt:Srot_0534, thef:E1B22_09150, srt:Srot_2176

Subsystem: Cysteine and methionine metabolism